A KEGG organism pathway
Organism: Physeter macrocephalus (sperm whale) (Eukaryotes > Animals > Mammals > Artiodactyla) (part 9 of 15)
The steps and any description are KEGG's general ones. This genome's genes are matched to them by orthology.

Further reactions
Tetrahydrofolate <=> Folinic acid. Folinic acid + L-Glutamate <=> Tetrahydrofolate + N-Formyl-L-glutamate (R03189, EC 2.1.2.5). Catalysed by glutamate formiminotransferase / formiminotetrahydrofolate cyclodeaminase: FTCD.
Folinic acid <=> 5,10-Methenyltetrahydrofolate. ATP + Folinic acid + H+ <=> ADP + Orthophosphate + 5,10-Methenyltetrahydrofolate (R02301, EC 6.3.3.2). Catalysed by 5-formyltetrahydrofolate cyclo-ligase: MTHFS (102981288).
5,10-Methenyltetrahydrofolate <=> 5-Formiminotetrahydrofolate. 5-Formiminotetrahydrofolate + H+ <=> 5,10-Methenyltetrahydrofolate + Ammonia (R02302, EC 4.3.1.4). Catalysed by glutamate formiminotransferase / formiminotetrahydrofolate cyclodeaminase: FTCD.
Tetrahydrofolate <=> 10-Formyltetrahydrofolate. L-Methionyl-tRNA + 10-Formyltetrahydrofolate <=> Tetrahydrofolate + N-Formylmethionyl-tRNA (R03940, EC 2.1.2.9). Catalysed by methionyl-tRNA formyltransferase: MTFMT (102989619).
Folate <=> Tetrahydrofolate. Tetrahydrofolate + 2 NADP+ <=> Folate + 2 NADPH + 2 H+ (R00940, EC 1.5.1.3). Catalysed by dihydrofolate reductase: DHFR, 102996745, 114484810.
Dihydrofolate <=> Folate. Dihydrofolate + NADP+ <=> Folate + NADPH + H+ (R02236, EC 1.5.1.3). Catalysed by dihydrofolate reductase: DHFR, 102996745, 114484810.
L-Methionine <=> 4-Methylthio-2-oxobutanoic acid. L-Methionine + H2O + Oxygen <=> 4-Methylthio-2-oxobutanoic acid + Ammonia + Hydrogen peroxide (R00648, EC 1.4.3.2). Catalysed by L-amino-acid oxidase: IL4I1, 102988769.
Methanethiol <=> Hydrogen sulfide. Methanethiol + Oxygen + H2O <=> Hydrogen sulfide + Formaldehyde + Hydrogen peroxide (R01851, EC 1.8.3.4). Catalysed by methanethiol oxidase: SELENBP1 (102990744).
Thiosulfate <=> Sulfite. Thiosulfate + Cyanide ion <=> Sulfite + Thiocyanate (R01931, EC 2.8.1.1). Catalysed by thiosulfate/3-mercaptopyruvate sulfurtransferase: MPST, TST.
ADP <=> AMP. ADP + H2O <=> AMP + Orthophosphate (R00122, EC 3.6.1.5). Catalysed by apyrase: ENTPD1, ENTPD8, ENTPD3.
AMP <=> Adenosine. ATP + Adenosine <=> ADP + AMP (R00185, EC 2.7.1.20). Catalysed by adenosine kinase: ADK (102990096).
Adenosine <=> Adenine. Adenosine + Orthophosphate <=> Adenine + alpha-D-Ribose 1-phosphate (R01561, EC 2.4.2.1). Catalysed by purine-nucleoside phosphorylase: PNP; purine-nucleoside/S-methyl-5'-thioadenosine phosphorylase / adenosine deaminase: LACC1.
AMP <=> Adenine. AMP + Diphosphate <=> Adenine + 5-Phospho-alpha-D-ribose 1-diphosphate (R00190, EC 2.4.2.7). Catalysed by adenine phosphoribosyltransferase: APRT (102979027).
P1,P4-Bis(5'-adenosyl)tetraphosphate <=> ATP. P1,P4-Bis(5'-adenosyl)tetraphosphate + H2O <=> ATP + AMP (R00184, EC 3.6.1.17). Catalysed by bis(5'-nucleosidyl)-tetraphosphatase: NUDT2 (102988464).
ATP <=> AMP. ATP + H2O <=> AMP + Diphosphate (R00087, EC 3.6.1.9). Catalysed by ectonucleotide pyrophosphatase/phosphodiesterase family member 1/3: ENPP1, ENPP3.
ATP <=> 3',5'-Cyclic AMP. ATP <=> 3',5'-Cyclic AMP + Diphosphate (R00089, EC 4.6.1.1). Catalysed by adenylate cyclase 1: ADCY1; adenylate cyclase 2: ADCY2; adenylate cyclase 3: ADCY3; adenylate cyclase 4: ADCY4; adenylate cyclase 5: ADCY5; adenylate cyclase 6: ADCY6; adenylate cyclase 7: ADCY7; adenylate cyclase 8: ADCY8; adenylate cyclase 9: ADCY9; adenylate cyclase 10: ADCY10, 102995948.
3',5'-Cyclic AMP <=> AMP. 3',5'-Cyclic AMP + H2O <=> AMP (R00191, EC 3.1.4.17, 3.1.4.53). Catalysed by cAMP-specific phosphodiesterase 4: 102986245, PDE4B (102986887), PDE4C (102992792), PDE4D (102994385); cGMP-inhibited 3',5'-cyclic phosphodiesterase B: PDE3B; dual 3',5'-cyclic-AMP and -GMP phosphodiesterase 11: PDE11A; calcium/calmodulin-dependent 3',5'-cyclic nucleotide phosphodiesterase: 102982019, PDE1A, PDE1C; cGMP-dependent 3',5'-cyclic phosphodiesterase: PDE2A; high affinity cAMP-specific 3',5'-cyclic phosphodiesterase 7: PDE7B (102983176), PDE7A (102988170); high affinity cAMP-specific and IBMX-insensitive 3',5'-cyclic phosphodiesterase 8: PDE8B (102979718), PDE8A (102991676), 112062704; cAMP and cAMP-inhibited cGMP 3',5'-cyclic phosphodiesterase 10: PDE10A; cGMP-inhibited 3',5'-cyclic phosphodiesterase A: PDE3A.
dATP <=> dADP. dATP + Pyruvate <=> dADP + Phosphoenolpyruvate (R01138, EC 2.7.1.40). Catalysed by pyruvate kinase: PKM; pyruvate kinase isozymes R/L: PKLR.
dADP <=> dAMP. ATP + dAMP <=> ADP + dADP (R01547, EC 2.7.4.3). Catalysed by adenylate kinase: AK4, AK7, AK5, AK2, AK1, 102990948, 114487447, 114487448; adenylate kinase: AK6; adenylate/nucleoside-diphosphate kinase: AK9.
dAMP <=> Deoxyadenosine. dAMP + H2O <=> Deoxyadenosine + Orthophosphate (R02088, EC 3.1.3.5, 3.1.3.89). Catalysed by 5'-nucleotidase: NT5M, NT5C, NT5C1A, NT5C2, NT5C1B; 5'-deoxynucleotidase: HDDC2, 102994752; 5'-nucleotidase: NT5E.
Deoxyadenosine <=> Deoxyinosine. Deoxyadenosine + H2O <=> Deoxyinosine + Ammonia (R02556, EC 3.5.4.4). Catalysed by adenosine deaminase: ADA; adenosine deaminase CECR1: ADA2.
Deoxyadenosine <=> Adenine. Deoxyadenosine + Orthophosphate <=> Adenine + 2-Deoxy-D-ribose 1-phosphate (R02557, EC 2.4.2.1). Catalysed by purine-nucleoside phosphorylase: PNP.
dAMP <=> Deoxyadenosine. ATP + Deoxyadenosine <=> ADP + dAMP (R02089, EC 2.7.1.76). Catalysed by deoxycitidine/deoxyadenosine/deoxyguanosine kinase: DCK.
Sulfite <=> Sulfate. Sulfite + Oxygen + H2O <=> Sulfate + Hydrogen peroxide (R00533, EC 1.8.3.1). Catalysed by sulfite oxidase: SUOX (102973546), 102974753.
Hydrogen sulfide <=> S-Sulfanylglutathione. Hydrogen sulfide + Glutathione + Quinone <=> S-Sulfanylglutathione + Hydroquinone (R11929, EC 1.8.5.8). Catalysed by eukaryotic sulfide quinone oxidoreductase: SQOR (102986038).
S-Sulfanylglutathione <=> Sulfite. S-Sulfanylglutathione + Oxygen + H2O <=> Glutathione + Sulfite (R08678, EC 1.13.11.18). Catalysed by sulfur dioxygenase: ETHE1 (102979940).
Cob(I)yrinate a,c diamide <=> Adenosyl cobyrinate a,c diamide. Cob(I)yrinate a,c diamide + ATP <=> Adenosyl cobyrinate a,c diamide + Triphosphate (R05220, EC 2.5.1.17). Catalysed by cob(I)alamin adenosyltransferase: MMAB.
1-(5'-Phosphoribosyl)-5-amino-4-imidazolecarboxamide <=> 5-Amino-4-imidazolecarboxyamide. 1-(5'-Phosphoribosyl)-5-amino-4-imidazolecarboxamide + Diphosphate <=> 5-Amino-4-imidazolecarboxyamide + 5-Phospho-alpha-D-ribose 1-diphosphate (R04378, EC 2.4.2.7). Catalysed by adenine phosphoribosyltransferase: APRT.
Hypoxanthine <=> Deoxyinosine. Deoxyinosine + Orthophosphate <=> Hypoxanthine + 2-Deoxy-D-ribose 1-phosphate (R02748, EC 2.4.2.1). Catalysed by purine-nucleoside phosphorylase: PNP.
IMP <=> Hypoxanthine. IMP + Diphosphate <=> Hypoxanthine + 5-Phospho-alpha-D-ribose 1-diphosphate (R01132, EC 2.4.2.8). Catalysed by hypoxanthine phosphoribosyltransferase: 102975756, 102985101, 102992058, 112062191, 112064559, 112065994.
IMP <=> GMP. IMP + Ammonia + NADP+ <=> GMP + NADPH + H+ (R01134, EC 1.7.1.7). Catalysed by GMP reductase: GMPR2 (102989295), 102991536, GMPR (114484295).
Dimethylallyl diphosphate <=> tRNA containing 6-isopentenyladenosine. Dimethylallyl diphosphate + tRNA adenine <=> Diphosphate + tRNA containing 6-isopentenyladenosine (R01122, EC 2.5.1.75). Catalysed by tRNA dimethylallyltransferase: TRIT1 (102990853).
3-Methyl-2-oxobutanoic acid <=> [Dihydrolipoyllysine-residue (2-methylpropanoyl)transferase] S-(2-methylpropanoyl)dihydrolipoyllysine. 3-Methyl-2-oxobutanoic acid + Enzyme N6-(lipoyl)lysine <=> [Dihydrolipoyllysine-residue (2-methylpropanoyl)transferase] S-(2-methylpropanoyl)dihydrolipoyllysine + CO2 (R01701, EC 1.2.4.4). Catalysed by 2-oxoisovalerate dehydrogenase E1 component subunit alpha: BCKDHA; 2-oxoisovalerate dehydrogenase E1 component subunit beta: BCKDHB.
2-Oxobutanoate <=> 2-(alpha-Hydroxypropyl)thiamine diphosphate. 2-Oxobutanoate + Thiamin diphosphate <=> 2-(alpha-Hydroxypropyl)thiamine diphosphate + CO2 (R10996, EC 1.2.4.4). Catalysed by 2-oxoisovalerate dehydrogenase E1 component subunit alpha: BCKDHA; 2-oxoisovalerate dehydrogenase E1 component subunit beta: BCKDHB.
2-(alpha-Hydroxypropyl)thiamine diphosphate <=> Enzyme N6-(S-propyldihydrolipoyl)lysine. 2-(alpha-Hydroxypropyl)thiamine diphosphate + Enzyme N6-(lipoyl)lysine <=> Enzyme N6-(S-propyldihydrolipoyl)lysine + Thiamin diphosphate (R10997, EC 1.2.4.4). Catalysed by 2-oxoisovalerate dehydrogenase E1 component subunit alpha: BCKDHA; 2-oxoisovalerate dehydrogenase E1 component subunit beta: BCKDHB.
(S)-3-Methyl-2-oxopentanoic acid <=> [Dihydrolipoyllysine-residue (2-methylpropanoyl)transferase] S-(2-methylbutanoyl)dihydrolipoyllysine. (S)-3-Methyl-2-oxopentanoic acid + Enzyme N6-(lipoyl)lysine <=> [Dihydrolipoyllysine-residue (2-methylpropanoyl)transferase] S-(2-methylbutanoyl)dihydrolipoyllysine + CO2 (R04225, EC 1.2.4.4). Catalysed by 2-oxoisovalerate dehydrogenase E1 component subunit alpha: BCKDHA; 2-oxoisovalerate dehydrogenase E1 component subunit beta: BCKDHB.
(S)-2-Methylbutanoyl-CoA <=> [Dihydrolipoyllysine-residue (2-methylpropanoyl)transferase] S-(2-methylbutanoyl)dihydrolipoyllysine. (S)-2-Methylbutanoyl-CoA + Enzyme N6-(dihydrolipoyl)lysine <=> CoA + [Dihydrolipoyllysine-residue (2-methylpropanoyl)transferase] S-(2-methylbutanoyl)dihydrolipoyllysine (R03174, EC 2.3.1.168). Catalysed by 2-oxoisovalerate dehydrogenase E2 component (dihydrolipoyl transacylase): DBT.
D-Fructose <=> D-Fructose 6-phosphate. ATP + D-Fructose <=> ADP + D-Fructose 6-phosphate (R00760, EC 2.7.1.1). Catalysed by hexokinase: 102983293, 102983383, HKDC1, HK3, 114484525.
D-Fructose <=> D-Fructose 1-phosphate. ATP + D-Fructose <=> ADP + D-Fructose 1-phosphate (R00866, EC 2.7.1.3). Catalysed by ketohexokinase: KHK (102990262).
D-Fructose 1-phosphate <=> Glycerone phosphate. D-Fructose 1-phosphate <=> Glycerone phosphate + D-Glyceraldehyde (R02568, EC 4.1.2.13). Catalysed by fructose-bisphosphate aldolase, class I: ALDOC, ALDOA, ALDOB.
alpha-D-Glucose <=> beta-D-Glucose (R01602, EC 5.1.3.3). Catalysed by aldose 1-epimerase: GALM.
beta-D-Glucose <=> beta-D-Glucose 6-phosphate. ATP + beta-D-Glucose <=> ADP + beta-D-Glucose 6-phosphate (R01600, EC 2.7.1.1, 2.7.1.2). Catalysed by hexokinase: 102983293, 102983383, HKDC1, HK3, 114484525; glucokinase: GCK.
beta-D-Glucose <=> beta-D-Glucose 6-phosphate. beta-D-Glucose + ADP <=> beta-D-Glucose 6-phosphate + AMP (R09086, EC 2.7.1.147). Catalysed by ADP-dependent glucokinase: ADPGK.
alpha-D-Glucose <=> Dextrin. Dextrin + H2O <=> D-Glucose + Dextrin (R01791, EC 3.2.1.10, 3.2.1.3). Catalysed by sucrase-isomaltase: SI (102981017); maltase-glucoamylase: MGAM (102982741).
alpha-D-Glucose 6-phosphate <=> alpha-D-Glucose. alpha-D-Glucose 6-phosphate + H2O <=> alpha-D-Glucose + Orthophosphate (R01788, EC 3.1.3.9). Catalysed by glucose-6-phosphatase: G6PC3 (102976416), G6PC1 (102990138), G6PC2 (102996909).
(Man)1 (Ser/Thr)1 <=> (GlcNAc)1 (Man)1 (Ser/Thr)1. UDP-N-acetyl-D-glucosamine + G13027 <=> UDP + G13026 (R07619, EC 2.4.1.-). Catalysed by beta-1,2-N-acetylglucosaminyltransferase: POMGNT1 (102976527).
(GlcNAc)1 (Man)1 (Ser/Thr)1 <=> (GlcNAc)2 (Man)1 (Ser/Thr)1. UDP-N-acetyl-D-glucosamine + G13026 <=> UDP + G13028 (R07621, EC 2.4.1.-). Catalysed by mannosyl alpha-1,6-glycoprotein beta-1,6-N-acetyl-glucosaminyltransferase, isozyme B: MGAT5B.
CTP <=> CMP. CTP + H2O <=> CMP + Diphosphate (R00515, EC 3.6.1.9, 3.6.1.-). Catalysed by ectonucleotide pyrophosphatase/phosphodiesterase family member 1/3: ENPP1, ENPP3; putative bifunctional nucleoside triphosphate pyrophosphatase / methyltransferase: ASMTL (102985611).
CMP <=> Cytidine. CMP + H2O <=> Cytidine + Orthophosphate (R00511, EC 3.1.3.5, 3.1.3.91). Catalysed by 5'-nucleotidase: NT5M, NT5C, NT5C1A, NT5C2, NT5C1B; 5'-nucleotidase: NT5E; 7-methylguanosine nucleotidase: NT5C3B (102987586), NT5C3A (102988175).
Cytidine <=> Uridine. Cytidine + H2O <=> Uridine + Ammonia (R01878, EC 3.5.4.5). Catalysed by cytidine deaminase: CDA (102984899).
Malonate <=> Malonyl-CoA. ATP + Malonate + CoA <=> AMP + Diphosphate + Malonyl-CoA (R12300, EC 6.2.1.76, 6.2.1.-). Catalysed by malonyl-CoA/methylmalonyl-CoA synthetase: ACSF3.
CMP <=> Cytidine. ATP + Cytidine <=> ADP + CMP (R00513, EC 2.7.1.48). Catalysed by uridine kinase: UCKL1 (102978255), UCK2 (102986017), UCK1 (102991869).
CMP <=> Cytidine. UTP + Cytidine <=> UDP + CMP (R00516). Catalysed by uridine kinase: UCKL1, UCK2, UCK1.
CMP <=> Cytidine. GTP + Cytidine <=> GDP + CMP (R00517, EC 2.7.1.48). Catalysed by uridine kinase: UCKL1, UCK2, UCK1.
CMP <=> Cytidine. dATP + Cytidine <=> dADP + CMP (R01548). Catalysed by uridine kinase: UCKL1, UCK2, UCK1.
CMP <=> Cytidine. dGTP + Cytidine <=> dGDP + CMP (R02091). Catalysed by uridine kinase: UCKL1, UCK2, UCK1.
CMP <=> Cytidine. dCTP + Cytidine <=> dCDP + CMP (R02371). Catalysed by uridine kinase: UCKL1, UCK2, UCK1.
CMP <=> Cytidine. dUTP + Cytidine <=> dUDP + CMP (R02372). Catalysed by uridine kinase: UCKL1, UCK2, UCK1.
CTP <=> CDP. CTP + H2O <=> CDP + Orthophosphate (R00569, EC 3.6.1.5). Catalysed by apyrase: ENTPD1, ENTPD8, ENTPD3.
CDP <=> CMP. ATP + CMP <=> ADP + CDP (R00512, EC 2.7.4.14). Catalysed by UMP-CMP kinase: CMPK1; UMP-CMP kinase 2, mitochondrial: CMPK2.
CDP <=> CMP. CDP + H2O <=> CMP + Orthophosphate (R00514, EC 3.6.1.5). Catalysed by apyrase: ENTPD1, ENTPD8, ENTPD3.
dCTP <=> dCMP. dCTP + H2O <=> dCMP + Diphosphate (R01668, EC 3.6.1.12). Catalysed by dCTP diphosphatase: DCTPP1 (102996735).
UTP <=> UDP. UTP + H2O <=> UDP + Orthophosphate (R00159, EC 3.6.1.5). Catalysed by apyrase: ENTPD1, ENTPD8, ENTPD3.
dUDP <=> dUMP. ATP + dUMP <=> ADP + dUDP (R02098, EC 2.7.4.9). Catalysed by dTMP kinase: DTYMK.
dUMP <=> dCMP. dCMP + H2O <=> dUMP + Ammonia (R01663, EC 3.5.4.12). Catalysed by dCMP deaminase: DCTD (102977091).
L-Lysine + Biotin <=> Biocytin. Biocytin + H2O <=> Biotin + L-Lysine (R01077, EC 3.5.1.12). Catalysed by biotinidase: BTD (102983963).
D-Proline <=> 1-Pyrroline-2-carboxylate. D-Proline + Oxygen <=> 1-Pyrroline-2-carboxylate + Hydrogen peroxide (R02894, EC 1.4.3.3). Catalysed by D-amino-acid oxidase: DAO.
Cadaverine <=> 5-Aminopentanal. Cadaverine + H2O + Oxygen <=> 5-Aminopentanal + Ammonia + Hydrogen peroxide (R06740, EC 1.4.3.21). Catalysed by primary-amine oxidase: 102978430, 102990412, AOC2 (102991157).
(S)-2,3,4,5-Tetrahydropyridine-2-carboxylate <=> L-Pipecolate. L-Pipecolate + Oxygen <=> (S)-2,3,4,5-Tetrahydropyridine-2-carboxylate + Hydrogen peroxide (R02204, EC 1.5.3.7). Catalysed by sarcosine oxidase / L-pipecolate oxidase: PIPOX.
L-Serine <=> D-Serine (R00589, EC 5.1.1.18). Catalysed by serine racemase: SRR (102980146).
L-Serine <=> Dehydroalanine. L-Serine <=> Dehydroalanine + H2O (R00590, EC 4.3.1.17). Catalysed by L-serine/L-threonine ammonia-lyase: SDSL, SDS.
L-Serine <=> L-Cysteine. L-Serine + Hydrogen sulfide <=> L-Cysteine + H2O (R00891, EC 4.2.1.22). Catalysed by cystathionine beta-synthase: CBS.
L-Serine <=> 5,10-Methylenetetrahydromethanopterin. L-Serine + 5,6,7,8-Tetrahydromethanopterin <=> 5,10-Methylenetetrahydromethanopterin + Glycine + H2O (R09099, EC 2.1.2.1). Catalysed by glycine hydroxymethyltransferase: SHMT2, SHMT1.
Chitin <=> N-Acetyl-D-glucosamine. Chitin + H2O <=> N-Acetyl-D-glucosamine + Chitin (R01206, EC 3.2.1.14). Catalysed by chitinase: 102987732, CHIT1 (102996961).
N-Acetyl-D-glucosamine <=> N-Acetyl-D-mannosamine (R01207, EC 5.1.3.8). Catalysed by N-acylglucosamine 2-epimerase: RENBP (102980391).
Chitin <=> Chitobiose. Chitin + H2O <=> Chitobiose + Chitin (R02334, EC 3.2.1.14). Catalysed by chitinase: 102987732, CHIT1.
Chitobiose <=> N-Acetyl-D-glucosamine. Chitobiose + H2O <=> 2 N-Acetyl-D-glucosamine (R00022, EC 3.2.1.52). Catalysed by hexosaminidase: HEXA, HEXB.
Uroporphyrinogen I <=> Coproporphyrinogen I. Uroporphyrinogen I <=> Coproporphyrinogen I + 4 CO2 (R04972, EC 4.1.1.37). Catalysed by uroporphyrinogen decarboxylase: UROD.
Heme <=> Biliverdin. Heme + 3 [Reduced NADPH---hemoprotein reductase] + 3 Oxygen <=> Biliverdin + CO + Fe2+ + 3 [Oxidized NADPH---hemoprotein reductase] + 3 H2O (R00311, EC 1.14.14.18). Catalysed by heme oxygenase 1: HMOX1 (102976084); heme oxygenase 2: HMOX2 (102987384).
Heme <=> Cytochrome c. Cytochrome c <=> Apocytochrome c + Heme (R02480, EC 4.4.1.17). Catalysed by cytochrome c heme-lyase: HCCS (102977168).
Heme <=> Heme O. Heme + H2O + trans,trans-Farnesyl diphosphate <=> Heme O + Diphosphate (R07411, EC 2.5.1.141). Catalysed by heme o synthase: COX10 (102983888), 112065978.
Heme O <=> Heme A. Heme O + H2O + 2 Acceptor <=> Heme A + 2 Reduced acceptor (R07412, EC 1.17.99.9). Catalysed by heme a synthase: COX15 (102985897).
L-Proline <=> Hydroxyproline. L-Proline + 2-Oxoglutarate + Oxygen <=> Hydroxyproline + Succinate + CO2 (R01252, EC 1.14.11.2). Catalysed by prolyl 4-hydroxylase: P4HA3 (102979684), P4HA2 (102981661), P4HA1 (102994278).
Hydroxyproline <=> L-1-Pyrroline-3-hydroxy-5-carboxylate. Hydroxyproline + NAD+ <=> L-1-Pyrroline-3-hydroxy-5-carboxylate + NADH + H+ (R03291, EC 1.5.1.2). Catalysed by pyrroline-5-carboxylate reductase: PYCR1, PYCR2.
Hydroxyproline <=> L-1-Pyrroline-3-hydroxy-5-carboxylate. Hydroxyproline + NADP+ <=> L-1-Pyrroline-3-hydroxy-5-carboxylate + NADPH + H+ (R03293, EC 1.5.1.2). Catalysed by pyrroline-5-carboxylate reductase: PYCR1, PYCR2.
Hydroxyproline <=> L-1-Pyrroline-3-hydroxy-5-carboxylate. Hydroxyproline + Quinone <=> L-1-Pyrroline-3-hydroxy-5-carboxylate + Hydroquinone (R03295, EC 1.5.5.3). Catalysed by hydroxyproline dehydrogenase: PRODH2 (102988845).
alpha-D-Ribose 1-phosphate <=> D-Ribose 5-phosphate (R01057, EC 5.4.2.2, 5.4.2.7). Catalysed by phosphoglucomutase: PGM1; phosphoglucomutase / phosphopentomutase: PGM2.
UMP <=> UTP. UTP + H2O <=> UMP + Diphosphate (R00662, EC 3.6.1.9, 3.6.1.-). Catalysed by ectonucleotide pyrophosphatase/phosphodiesterase family member 1/3: ENPP1, ENPP3; putative bifunctional nucleoside triphosphate pyrophosphatase / methyltransferase: ASMTL.
UMP <=> Uridine. UMP + H2O <=> Uridine + Orthophosphate (R00963, EC 3.1.3.5). Catalysed by 5'-nucleotidase: NT5M, NT5C, NT5C1A, NT5C2, NT5C1B; 5'-nucleotidase: NT5E.
UMP <=> Uridine. UTP + Uridine <=> UDP + UMP (R00967). Catalysed by uridine kinase: UCKL1, UCK2, UCK1.
UMP <=> Uridine. GTP + Uridine <=> GDP + UMP (R00968, EC 2.7.1.48). Catalysed by uridine kinase: UCKL1, UCK2, UCK1.
UMP <=> Uridine. ITP + Uridine <=> IDP + UMP (R00970). Catalysed by uridine kinase: UCKL1, UCK2, UCK1.
UMP <=> Uridine. dGTP + Uridine <=> dGDP + UMP (R01880). Catalysed by uridine kinase: UCKL1, UCK2, UCK1.
UMP <=> Uridine. dTTP + Uridine <=> dTDP + UMP (R02097). Catalysed by uridine kinase: UCKL1, UCK2, UCK1.
UMP <=> Uridine. dCTP + Uridine <=> dCDP + UMP (R02327). Catalysed by uridine kinase: UCKL1, UCK2, UCK1.
UMP <=> Uridine. dUTP + Uridine <=> dUDP + UMP (R02332). Catalysed by uridine kinase: UCKL1, UCK2, UCK1.
Riboflavin <=> FMN. FMN + H2O <=> Riboflavin + Orthophosphate (R00548, EC 3.1.3.2). Catalysed by tartrate-resistant acid phosphatase type 5: ACP5 (102977713); low molecular weight phosphotyrosine protein phosphatase: ACP1, 102977102; lysosomal acid phosphatase: ACP2 (102996895).
FAD <=> FMN. FAD + H2O <=> AMP + FMN (R00160, EC 3.6.1.9). Catalysed by ectonucleotide pyrophosphatase/phosphodiesterase family member 1/3: ENPP1, ENPP3.
Thiamin diphosphate <=> Thiamin monophosphate. Thiamin diphosphate + H2O <=> Thiamin monophosphate + Orthophosphate (R00615, EC 3.6.1.15). Catalysed by nucleoside-triphosphatase: NTPCR.
Thiamin diphosphate <=> Thiamin triphosphate. Thiamin triphosphate + H2O <=> Thiamin diphosphate + Orthophosphate (R00618, EC 3.6.1.28). Catalysed by thiamine-triphosphatase: THTPA (102974599).
Thiamin diphosphate <=> Thiamin triphosphate. Thiamin diphosphate + ADP <=> Thiamin triphosphate + AMP (R11319, EC 2.7.4.3). Catalysed by adenylate kinase: AK4, AK7, AK5, AK2, AK1, 102990948, 114487447, 114487448.
1-Phosphatidyl-D-myo-inositol <=> Inositol 1-phosphate. 1-Phosphatidyl-D-myo-inositol + H2O <=> Inositol 1-phosphate + 1,2-Diacyl-sn-glycerol (R03332, EC 3.1.4.11). Catalysed by phosphatidylinositol phospholipase C, gamma-1: PLCG1; phosphatidylinositol phospholipase C, delta: PLCD1, PLCD4, PLCD3; phosphatidylinositol phospholipase C, beta: PLCB3, PLCB1, PLCB2, PLCB4; phosphatidylinositol phospholipase C, gamma-2: PLCG2; phosphatidylinositol phospholipase C, epsilon: PLCE1; phosphatidylinositol phospholipase C, zeta: PLCZ1; phosphatidylinositol phospholipase C, eta: PLCH1, PLCH2.
Inositol 1-phosphate <=> myo-Inositol. Inositol 1-phosphate + H2O <=> myo-Inositol + Orthophosphate (R01185, EC 3.1.3.25). Catalysed by myo-inositol-1(or 4)-monophosphatase: IMPA1, IMPA2.
myo-Inositol + CDP-diacylglycerol <=> 1-Phosphatidyl-D-myo-inositol. CDP-diacylglycerol + myo-Inositol <=> CMP + 1-Phosphatidyl-D-myo-inositol (R01802, EC 2.7.8.11). Catalysed by CDP-diacylglycerol--inositol 3-phosphatidyltransferase: 102975509, CDIPT (102992559).
1-Phosphatidyl-D-myo-inositol <=> 1-Phosphatidyl-1D-myo-inositol 3-phosphate. ATP + 1-Phosphatidyl-D-myo-inositol <=> ADP + 1-Phosphatidyl-1D-myo-inositol 3-phosphate (R03362, EC 2.7.1.137, 2.7.1.154). Catalysed by phosphatidylinositol 3-kinase: PIK3C3 (102975170); phosphatidylinositol-4-phosphate 3-kinase: PIK3C2G (102986532), PIK3C2A (102988401), PIK3C2B (102996301).
1-Phosphatidyl-D-myo-inositol <=> 1-Phosphatidyl-1D-myo-inositol 3-phosphate. 1-Phosphatidyl-1D-myo-inositol 3-phosphate + H2O <=> 1-Phosphatidyl-D-myo-inositol + Orthophosphate (R03363, EC 3.1.3.64, 3.1.3.67). Catalysed by myotubularin: MTM1 (102987973); phosphatidylinositol-3,4,5-trisphosphate 3-phosphatase and dual-specificity protein phosphatase PTEN: PTEN (102984551).
1-Phosphatidyl-D-myo-inositol <=> 1-Phosphatidyl-1D-myo-inositol 4-phosphate. 1-Phosphatidyl-1D-myo-inositol 4-phosphate + H2O <=> 1-Phosphatidyl-D-myo-inositol + Orthophosphate (R11680, EC 3.1.3.-). Catalysed by phosphatidylinositol 4-phosphatase: SACM1L (102995295); phosphatidylinositol 4-phosphatase: INPP5F (102973331).
1-Phosphatidyl-1D-myo-inositol 4-phosphate <=> 1-Phosphatidyl-D-myo-inositol 4,5-bisphosphate. 1-Phosphatidyl-D-myo-inositol 4,5-bisphosphate + H2O <=> 1-Phosphatidyl-1D-myo-inositol 4-phosphate + Orthophosphate (R04404, EC 3.1.3.36). Catalysed by inositol polyphosphate 5-phosphatase INPP5B/F: INPP5B (102986787), OCRL (102996158); inositol polyphosphate 5-phosphatase INPP5E: INPP5E (102982683); synaptojanin: SYNJ1 (102975496), SYNJ2 (102983677).
1-Phosphatidyl-1D-myo-inositol 4-phosphate <=> 1-Phosphatidyl-1D-myo-inositol 3,4-bisphosphate. ATP + 1-Phosphatidyl-1D-myo-inositol 4-phosphate <=> ADP + 1-Phosphatidyl-1D-myo-inositol 3,4-bisphosphate (R05795, EC 2.7.1.154). Catalysed by phosphatidylinositol-4-phosphate 3-kinase: PIK3C2G, PIK3C2A, PIK3C2B.
1-Phosphatidyl-1D-myo-inositol 3,4-bisphosphate <=> 1-Phosphatidyl-1D-myo-inositol 3-phosphate. 1-Phosphatidyl-1D-myo-inositol 3,4-bisphosphate + H2O <=> 1-Phosphatidyl-1D-myo-inositol 3-phosphate + Orthophosphate (R07299, EC 3.1.3.66). Catalysed by inositol polyphosphate-4-phosphatase: INPP4A, INPP4B.
(GlcN)1 (Ino-P)1 <=> 6-(alpha-D-glucosaminyl)-1D-myo-inositol. G00144 + H2O <=> 6-(alpha-D-glucosaminyl)-1D-myo-inositol + Phosphatidate (R06623, EC 3.1.4.50). Catalysed by glycosylphosphatidylinositol phospholipase D: GPLD1 (102975868).
(GlcN)1 (Ino(acyl)-P)1 (Man)3 (EtN)1 (P)1 <=> (GlcN)1 (Ino(acyl)-P)1 (Man)4 (EtN)1 (P)1. Dolichyl phosphate D-mannose + G00149 <=> Dolichyl phosphate + G00140 (R07129, EC 2.4.1.-). Catalysed by GPI mannosyltransferase 4: PIGZ (102986195).
(GlcN)1 (Ino(acyl)-P)1 (Man)4 (EtN)1 (P)1 <=> (GlcN)1 (Ino(acyl)-P)1 (Man)4 (EtN)2 (P)2. Phosphatidylethanolamine + G00140 <=> 1,2-Diacyl-sn-glycerol + G00141 (R05923, EC 2.7.-.-). Catalysed by GPI ethanolamine phosphate transferase 2/3 subunit F: PIGF; GPI ethanolamine phosphate transferase 3 subunit O: PIGO.
(GlcN)1 (Ino(acyl)-P)1 (Man)4 (EtN)2 (P)2 <=> (GlcN)1 (Ino(acyl)-P)1 (Man)4 (EtN)3 (P)3. Phosphatidylethanolamine + G00141 <=> 1,2-Diacyl-sn-glycerol + G00151 (R05924, EC 2.7.-.-). Catalysed by GPI ethanolamine phosphate transferase 2/3 subunit F: PIGF; ethanolamine phosphate transferase 2 subunit G: PIGG.
Menaquinone <=> Menaquinol. Menaquinone + H+ + NADH <=> Menaquinol + NAD+ (R02964, EC 1.6.5.2). Catalysed by NAD(P)H dehydrogenase (quinone): NQO1 (102980472).
2-Polyprenyl-6-methoxyphenol <=> 2-Polyprenyl-6-methoxy-1,4-benzoquinone. 2-Polyprenyl-6-methoxyphenol + Oxygen <=> 2-Polyprenyl-6-methoxy-1,4-benzoquinone + H2O (R08773, EC 1.14.13.-). Catalysed by 4-hydroxy-3-polyprenylbenzoate 5-hydroxylase / 2-methoxy-6-polyprenylphenol 4-hydroxylase: COQ6.
2-Polyprenyl-6-methoxy-1,4-benzoquinone <=> 2-Polyprenyl-3-methyl-6-methoxy-1,4-benzoquinone. 2-Polyprenyl-6-methoxy-1,4-benzoquinone + S-Adenosyl-L-methionine <=> 2-Polyprenyl-3-methyl-6-methoxy-1,4-benzoquinone + S-Adenosyl-L-homocysteine (R08774). Catalysed by 2-methoxy-6-polyprenyl-1,4-benzoquinol methylase: COQ5.
2-Polyprenyl-3-methyl-6-methoxy-1,4-benzoquinone <=> 2-Polyprenyl-3-methyl-5-hydroxy-6-methoxy-1,4-benzoquinone. 2-Polyprenyl-3-methyl-6-methoxy-1,4-benzoquinone + Reduced acceptor + Oxygen <=> 2-Polyprenyl-3-methyl-5-hydroxy-6-methoxy-1,4-benzoquinone + Acceptor + H2O (R08775, EC 1.14.13.-). Catalysed by 3-demethoxyubiquinol 3-hydroxylase: COQ7.
L-Homocysteine <=> L-Methionine. S-Methyl-L-methionine + L-Homocysteine <=> 2 L-Methionine (R11063, EC 2.1.1.10). Catalysed by homocysteine S-methyltransferase: 102988367.
UDP-glucose <=> D-Glucose 1-phosphate. UDP-glucose + H2O <=> UMP + D-Glucose 1-phosphate (R00287, EC 3.6.1.9). Catalysed by ectonucleotide pyrophosphatase/phosphodiesterase family member 1/3: ENPP1, ENPP3.
Sucrose <=> D-Glucose + D-Fructose. Sucrose + H2O <=> D-Fructose + D-Glucose (R00801, EC 3.2.1.10, 3.2.1.20, 3.2.1.48). Catalysed by sucrase-isomaltase: SI; maltase-glucoamylase: MGAM; lysosomal alpha-glucosidase: GAA (102978552); neutral alpha-glucosidase C: GANC (102985026).
D-Glucose 1-phosphate <=> alpha-D-Glucose 1,6-bisphosphate. 3-Phospho-D-glyceroyl phosphate + D-Glucose 1-phosphate <=> 3-Phospho-D-glycerate + alpha-D-Glucose 1,6-bisphosphate (R01660, EC 2.7.1.106). Catalysed by glucose-1,6-bisphosphate synthase: PGM2L1 (102979406).
Cellobiose <=> D-Glucose. Cellobiose + H2O <=> 2 D-Glucose (R00306, EC 3.2.1.21). Catalysed by beta-glucosidase: 102973494.
Cellodextrin <=> Cellobiose. Cellodextrin + (n-2) H2O <=> (n-2) D-Glucose + Cellobiose (R02887, EC 3.2.1.21). Catalysed by beta-glucosidase: 102973494.
beta-D-Glucoside <=> D-Glucose. beta-D-Glucoside + H2O <=> D-Glucose + ROH (R03527, EC 3.2.1.21). Catalysed by beta-glucosidase: 102973494.
UDP-glucuronate <=> D-Glucuronate. UDP-glucuronate + H2O <=> UDP + D-Glucuronate (R08615, EC 2.4.1.17). Catalysed by glucuronosyltransferase: 102983168, 102988955, UGT1A1.
D-Glucuronolactone <=> D-Glucarate. D-Glucuronolactone + NAD+ + 2 H2O <=> D-Glucarate + NADH + H+ (R02957, EC 1.2.1.3). Catalysed by aldehyde dehydrogenase (NAD+): ALDH2, ALDH3A2, ALDH1B1; aldehyde dehydrogenase family 9 member A1: ALDH9A1; aldehyde dehydrogenase family 7 member A1: ALDH7A1.
L-Arabitol <=> L-Arabinose. L-Arabitol + NAD+ <=> L-Arabinose + NADH + H+ (R01758, EC 1.1.1.21). Catalysed by aldehyde reductase: AKR1B1 (102985317).
L-Arabitol <=> L-Arabinose. L-Arabitol + NADP+ <=> L-Arabinose + NADPH + H+ (R01759, EC 1.1.1.21). Catalysed by aldehyde reductase: AKR1B1.
(GlcNAc)3 (Man)3 (Asn)1 <=> (GlcNAc)3 (LFuc)1 (Man)3 (Asn)1. GDP-L-fucose + G00014 <=> GDP + G10770 (R09319, EC 2.4.1.68). Catalysed by glycoprotein 6-alpha-L-fucosyltransferase: FUT8.
(Gal)1 (GlcNAc)3 (LFuc)1 (Man)3 (Asn)1 <=> (Gal)1 (GlcNAc)2 (LFuc)1 (Man)3 (Asn)1. G13057 + H2O <=> N-Acetyl-D-glucosamine + G13058 (R09323, EC 3.2.1.52). Catalysed by hexosaminidase: HEXD (102974847).
Indole-3-acetaldehyde <=> Indole-3-acetate. Indole-3-acetaldehyde + NAD+ + H2O <=> Indole-3-acetate + NADH + H+ (R02678, EC 1.2.1.3). Catalysed by aldehyde dehydrogenase (NAD+): ALDH2, ALDH3A2, ALDH1B1; aldehyde dehydrogenase family 9 member A1: ALDH9A1; aldehyde dehydrogenase family 7 member A1: ALDH7A1.
L-Tryptophan <=> Indolepyruvate. L-Tryptophan + H2O + Oxygen <=> Indolepyruvate + Ammonia + Hydrogen peroxide (R00677, EC 1.4.3.2). Catalysed by L-amino-acid oxidase: IL4I1, 102988769.

This pathway is Metabolic pathways - Physeter macrocephalus (sperm whale).
KEGG pathway pcad01100
